# Cardiolipin Biosynthesis CL(8:0/15:0/i-17:0/i-24:0) (SMP0231913)

Organism: Homo sapiens
Category: Metabolite Pathway / Metabolic

## Description
Cardiolipin (CL) is an important component of the inner mitochondrial membrane where it constitutes about 20% of the total lipid composition. It is essential for the optimal function of numerous enzymes that are involved in mitochondrial energy metabolism (Wikipedia). Cardiolipin biosynthesis occurs mainly in the mitochondria, but there also exists an alternative synthesis route for CDP-diacylglycerol that takes place in the endoplasmic reticulum. This second route may supplement this pathway. All membrane-localized enzymes are coloured dark green in the image. First, dihydroxyacetone phosphate (or glycerone phosphate) from glycolysis is used by the cytosolic enzyme glycerol-3-phosphate dehydrogenase [NAD(+)] to synthesize sn-glycerol 3-phosphate. Second, the mitochondrial outer membrane enzyme glycerol-3-phosphate acyltransferase esterifies an acyl-group to the sn-1 position of sn-glycerol 3-phosphate to form 1-acyl-sn-glycerol 3-phosphate (lysophosphatidic acid or LPA). Third, the enzyme 1-acyl-sn-glycerol-3-phosphate acyltransferase converts LPA into phosphatidic acid (PA or 1,2-diacyl-sn-glycerol 3-phosphate) by esterifying an acyl-group to the sn-2 position of the glycerol backbone. PA is then transferred to the inner mitochondrial membrane to continue cardiolipin synthesis. Fourth, magnesium-dependent phosphatidate cytidylyltransferase catalyzes the conversion of PA into CDP-diacylglycerol. Fifth, CDP-diacylglycerol--glycerol-3-phosphate 3-phosphatidyltransferase synthesizes phosphatidylglycerophosphate (PGP). Sixth, phosphatidylglycerophosphatase and protein-tyrosine phosphatase dephosphorylates PGP to form phosphatidylglycerol (PG). Last, cardiolipin synthase catalyzes the synthesis of cardiolipin by transferring a phosphatidyl group from a second CDP-diacylglycerol to PG. It requires a divalent metal cation cofactor.

## Proteins
Glycerol-3-phosphate dehydrogenase [NAD(+)], cytoplasmic (GPD1, P21695); 1-Acyl-sn-glycerol-3-phosphate acyltransferase epsilon (AGPAT5, Q9NUQ2); Phosphatidate cytidylyltransferase 2 (CDS2, O95674); CDP-diacylglycerol--glycerol-3-phosphate 3-phosphatidyltransferase, mitochondrial (PGS1, Q32NB8); Phosphatidylglycerophosphatase and protein-tyrosine phosphatase 1 (PTPMT1, Q8WUK0); Cardiolipin synthase (CRLS1, Q9UJA2); Glycerol-3-phosphate acyltransferase

## Genes in the diagram
GPAM

## Metabolites
CDP-DG(i-17:0/i-24:0); Coenzyme A; Cytidine monophosphate; Cytidine triphosphate; Dihydroxyacetone phosphate; Glycerol 3-phosphate; Hydrogen Ion; LysoPA(8:0/0:0); NAD; NADH; Octanoyl-CoA; PA(8:0/15:0); Pentadecanoyl-CoA; PG(16:0/16:0); Phosphate; Pyrophosphate; Water

## Reactions among these elements
1. Dihydroxyacetone phosphate + NADH => Glycerol 3-phosphate + NAD; enzyme: Glycerol-3-phosphate dehydrogenase [NAD(+)], cytoplasmic (GPD1)
2. Octanoyl-CoA + Glycerol 3-phosphate => Coenzyme A + LysoPA(8:0/0:0); enzyme: Glycerol-3-phosphate acyltransferase (GPAM)
3. LysoPA(8:0/0:0) + Pentadecanoyl-CoA => Coenzyme A + PA(8:0/15:0); enzyme: 1-Acyl-sn-glycerol-3-phosphate acyltransferase epsilon

## References
PMID 24549054, PMID 7772607, PMID 14702039, PMID 17974005, PMID 15164054, PMID 10997877